Organism: Porphyromonas endodontalis
Category: Metabolite Pathway / Metabolic
Propagated by homology from SMP0653515

## Description
The metabolism of 1-Acyl-sn-glycero-3-phosphoethanolamine compounds represents a tightly coordinated sequence of biosynthetic and degradative processes that connect lipid metabolism with central carbon pathways such as glycolysis. The pathway typically begins with the formation of glycerol 3-phosphate, generated through the NADPH-dependent reduction of dihydroxyacetone phosphate (DHAP) by glycerol-3-phosphate dehydrogenase, linking the lipid pathway to glycolytic intermediates. This glycerol 3-phosphate then serves as a foundational scaffold for phospholipid biosynthesis. In the first acylation step, glycerol-3-phosphate acyltransferase transfers an acyl group from a corresponding acyl-CoA (such as lauroyl-, myristoyl-, or palmitoyl-CoA) to the sn-1 position, producing a lysophosphatidic acid (LysoPA) species. A second acyl chain, typically unsaturated, is added at the sn-2 position by 1-acylglycerol-3-phosphate O-acyltransferase, forming a fully acylated phosphatidic acid (PA). This PA is then activated by CDP-diglyceride synthetase using cytidine triphosphate (CTP) to yield CDP-diacylglycerol (CDP-DG), a key intermediate in the biosynthesis of phospholipids. Through the action of phosphatidylserine synthase, L-serine is incorporated to form phosphatidylserine (PS), which is subsequently decarboxylated by phosphatidylserine decarboxylase to produce phosphatidylethanolamine (PE). This PE can then undergo N-acylation of its ethanolamine headgroup, catalyzed by phospholipase A1, which transfers an additional acyl group (often saturated) from an acyl-CoA to form 1-Acyl-sn-glycero-3-phosphoethanolamine (N-acyl-PE). At this point, the N-acyl-PE molecule may function as a membrane-associated signaling or structural lipid. However, it can also be routed back into central metabolism. Glycerophosphoryl diester phosphodiesterase hydrolyzes the compound to yield 1-acyl-sn-glycerol 3-phosphate, ethanolamine, and a proton. The liberated ethanolamine is further catabolized by ethanolamine ammonia-lyase, which converts it into acetaldehyde and ammonia. Acetaldehyde is then oxidized by acetaldehyde dehydrogenase in the presence of NAD⁺ and Coenzyme A to form acetyl-CoA, a core metabolic intermediate that feeds directly into the TCA cycle or glycolysis via the acetyl-CoA.

Pathway: 2-Acyl-sn-glycero-3-phosphoethanolamine (N-C14:0) metabolism (SMP0692295)